Pathway: Oxidative phosphorylation - Shewanella sp. YLB-09
KEGG pathway shey00190
Organism: Shewanella sp. YLB-09 (Prokaryotes > Bacteria > other Gammaproteobacteria > Shewanella)
Genes are placed on KEGG's reference pathway by orthology. The organism may not use every step.
Only part of this genome's gene assignments is listed here.
Class: Metabolism > Energy metabolism

Reactions:
Succinate + Quinone => Fumarate + Hydroquinone. Quinone + Succinate <=> Hydroquinone + Fumarate (R02164, EC 1.3.5.1). Catalysed by succinate dehydrogenase flavoprotein subunit: sdhA (FS418_10755); succinate dehydrogenase iron-sulfur subunit: sdhB (FS418_10760); succinate dehydrogenase membrane anchor subunit: sdhD (FS418_10750).
Ubiquinone + NADH + H+ => Ubiquinol + NAD+. Ubiquinone + NADH + H+ + 4 H+ <=> Ubiquinol + NAD+ + 4 H+ (R11945, EC 7.1.1.2). Catalysed by NADH-quinone oxidoreductase subunit H: nuoH (FS418_16560).

Other genes on the map:
ccoO (FS418_13605): cytochrome c oxidase cbb3-type subunit II [K00405]
ccoP (FS418_13615): cytochrome c oxidase cbb3-type subunit III [K00406]
cydX (FS418_17895): cytochrome bd-I ubiquinol oxidase subunit X [K00424; EC 7.1.1.7]
atpE (FS418_26715): F-type H+-transporting ATPase subunit c [K02110]
atpA (FS418_26700): F-type H+/Na+-transporting ATPase subunit alpha [K02111; EC 7.1.2.2, 7.2.2.1]
atpD (FS418_26690): F-type H+/Na+-transporting ATPase subunit beta [K02112; EC 7.1.2.2, 7.2.2.1]
atpC (FS418_26685): F-type H+-transporting ATPase subunit epsilon [K02114]
atpG (FS418_26695): F-type H+-transporting ATPase subunit gamma [K02115]
ctaD (FS418_01055): cytochrome c oxidase subunit I [K02274; EC 7.1.1.9]
ctaD (FS418_02665): cytochrome c oxidase subunit I [K02274; EC 7.1.1.9]
FS418_26780: cytochrome C oxidase subunit IV [K02277; EC 7.1.1.9]

Modules complete in this genome:
Cytochrome c oxidase, cbb3-type (M00156)
Succinate dehydrogenase, prokaryotes (M00149)
Cytochrome c oxidase, prokaryotes (M00155)
F-type ATPase, prokaryotes and chloroplasts (M00157)
